Pathway: Chloroalkane and chloroalkene degradation - Pseudarthrobacter sp. So.54
KEGG pathway psso00625
Organism: Pseudarthrobacter sp. So.54 (Prokaryotes > Bacteria > Actinomycetota > Pseudarthrobacter)
Derived from the reference map by orthology, which does not show that the pathway is active here.
Only part of this genome's gene assignments is listed here.
Class: Metabolism > Xenobiotics biodegradation and metabolism

Reactions:
- Chloroacetaldehyde => Chloroacetic acid. Chloroacetaldehyde + NAD+ + H2O <=> Chloroacetic acid + NADH + H+ (R05286, EC 1.2.1.3). Catalysed by aldehyde dehydrogenase (NAD+): ACOM2C_04685.
- trans-3-Chloro-2-propene-1-ol => trans-3-Chloroallyl aldehyde. trans-3-Chloro-2-propene-1-ol + NAD+ <=> trans-3-Chloroallyl aldehyde + NADH + H+ (R05233, EC 1.1.1.1). Catalysed by alcohol dehydrogenase, propanol-preferring: adhP (ACOM2C_08890).
- trans-3-Chloroallyl aldehyde => trans-3-Chloroacrylic acid. trans-3-Chloroallyl aldehyde + H2O <=> trans-3-Chloroacrylic acid + 2 H+ (R05237, EC 1.2.1.3). Catalysed by aldehyde dehydrogenase (NAD+): ACOM2C_04685.
- cis-3-Chloro-2-propene-1-ol => cis-3-Chloroallyl aldehyde. cis-3-Chloro-2-propene-1-ol + NAD+ <=> cis-3-Chloroallyl aldehyde + NADH + H+ (R05234, EC 1.1.1.1). Catalysed by alcohol dehydrogenase, propanol-preferring: adhP.
- cis-3-Chloroallyl aldehyde => cis-3-Chloroacrylic acid. cis-3-Chloroallyl aldehyde + H2O <=> cis-3-Chloroacrylic acid + 2 H+ (R05238, EC 1.2.1.3). Catalysed by aldehyde dehydrogenase (NAD+): ACOM2C_04685.
